One subsystem of 6D03 (sirno/niche_expansion_data), a genome-scale metabolic model of an organism or community that the file does not name: 236 reactions and 188 genes (part 2 of 2).
The model file names no subsystems; reactions are grouped by the subsystem or pathway that their identifiers have in BiGG, VMH, KEGG or MetaCyc, so a group may be only a fragment of its pathway.

reaction | equation | compartment | EC | gene rule | PMID
Maltotriose transport via ABC system (periplasm) | ATP [cytosol] + H2O [cytosol] + Maltotriose [periplasm] → ADP [cytosol] + H+ [cytosol] + Maltotriose [cytosol] + Phosphate [cytosol] | several | 3.6.3 | (SEED_fig_666_1451_peg_2212 and SEED_fig_666_1451_peg_2213) or (SEED_fig_666_1451_peg_2210 and SEED_fig_666_1451_peg_2211 and SEED_fig_666_1451_peg_2212 and SEED_fig_666_1451_peg_2213) | -
Maltotetraose transport via ABC system (periplasm) | ATP [cytosol] + H2O [cytosol] + Maltotetraose [periplasm] → ADP [cytosol] + H+ [cytosol] + Maltotetraose [cytosol] + Phosphate [cytosol] | several | 3.6.3 | (SEED_fig_666_1451_peg_2212 and SEED_fig_666_1451_peg_2213) or (SEED_fig_666_1451_peg_2210 and SEED_fig_666_1451_peg_2211 and SEED_fig_666_1451_peg_2212 and SEED_fig_666_1451_peg_2213) | -
2-O-alpha-mannosyl-D-glycerate transport via PEP:Pyr PTS (periplasm) | Phosphoenolpyruvate [cytosol] + 2(alpha-D-Mannosyl)-D-glycerate [periplasm] → 2(alpha-D-Mannosyl-6-phosphate)-D-glycerate [cytosol] + Pyruvate [cytosol] | several | - | SEED_fig_666_1451_peg_2880 and SEED_fig_666_1451_peg_2881 | -
D-mannose transport via PEP:Pyr PTS (periplasm) | Phosphoenolpyruvate [cytosol] + D-Mannose [periplasm] → D-Mannose 6-phosphate [cytosol] + Pyruvate [cytosol] | several | - | SEED_fig_666_1451_peg_2881 or (SEED_fig_666_1451_peg_2880 and SEED_fig_666_1451_peg_2881) | -
Melibiose transport in via antiport (periplasm) | Melibiose [cytosol] + H+ [periplasm] → H+ [cytosol] + Melibiose [periplasm] | several | - | SEED_fig_666_1451_peg_806 | -
Methanol reversible transport via diffusion (periplasm) | Methanol [periplasm] ⇌ Methanol [cytosol] | several | - | none (spontaneous) | -
L-methionine transport via ABC system (periplasm) | ATP [cytosol] + H2O [cytosol] + L-Methionine [periplasm] → ADP [cytosol] + H+ [cytosol] + L-Methionine [cytosol] + Phosphate [cytosol] | several | - | (SEED_fig_666_1451_peg_2738 and SEED_fig_666_1451_peg_2739) or (SEED_fig_666_1451_peg_2738 and SEED_fig_666_1451_peg_2740) or (SEED_fig_666_1451_peg_2738 and SEED_fig_666_1451_peg_2739 and SEED_fig_666_1451_peg_2740) or (SEED_fig_666_1451_peg_3328 and SEED_fig_666_1451_peg_3329 and SEED_fig_666_1451_peg_3330 and SEED_fig_666_1451_peg_3331) | -
Mannitol transport via PEP:Pyr PTS (periplasm) | Phosphoenolpyruvate [cytosol] + D-Mannitol [periplasm] → D-Mannitol 1-phosphate [cytosol] + Pyruvate [cytosol] | several | - | SEED_fig_666_1451_peg_2881 or (SEED_fig_666_1451_peg_2880 and SEED_fig_666_1451_peg_2881) | -
Methanesulfonate transport via ABC system (periplasm) | ATP [cytosol] + H2O [cytosol] + Methanesulfonate [periplasm] → ADP [cytosol] + H+ [cytosol] + Methanesulfonate [cytosol] + Phosphate [cytosol] | several | - | SEED_fig_666_1451_peg_3022 or SEED_fig_666_1451_peg_4821 or SEED_fig_666_1451_peg_4822 or SEED_fig_666_1451_peg_5584 or (SEED_fig_666_1451_peg_4517 and SEED_fig_666_1451_peg_4822) | -
Nicotinic acid transport via proton symport  periplasm | H+ [periplasm] + Nicotinate [periplasm] → H+ [cytosol] + Nicotinate [cytosol] | several | - | - | -
NMN transport via NMN glycohydrolase (periplasm) | H2O [cytosol] + NMN [periplasm] → H+ [cytosol] + Nicotinamide [cytosol] + Alpha-D-Ribose 5-phosphate [cytosol] | several | 3.2.2.14 | - | -
Nitrate transport via ABC system (periplasm) | ATP [cytosol] + H2O [cytosol] + Nitrate [periplasm] → ADP [cytosol] + H+ [cytosol] + Nitrate [cytosol] + Phosphate [cytosol] | several | 3.6.3.26 | SEED_fig_666_1451_peg_1041 | -
Phosphatidate transport via ABC system (n-C12:0, periplasm) | ATP [cytosol] + H2O [cytosol] + 1,2-didodecanoyl-sn-glycerol 3-phosphate [cytosol] → ADP [cytosol] + H+ [cytosol] + Phosphate [cytosol] + 1,2-didodecanoyl-sn-glycerol 3-phosphate [periplasm] | several | - | SEED_fig_666_1451_peg_237 or SEED_fig_666_1451_peg_4427 | -
Phosphatidate transport via ABC system (n-C14:0, periplasm) | ATP [cytosol] + H2O [cytosol] + 1,2-ditetradecanoyl-sn-glycerol 3-phosphate [cytosol] → ADP [cytosol] + H+ [cytosol] + Phosphate [cytosol] + 1,2-ditetradecanoyl-sn-glycerol 3-phosphate [periplasm] | several | - | SEED_fig_666_1451_peg_237 or SEED_fig_666_1451_peg_4427 | -
Phosphatidate transport via ABC system (n-C14:1, periplasm) | ATP [cytosol] + H2O [cytosol] + 1,2-ditetradec-7-enoyl-sn-glycerol 3-phosphate [cytosol] → ADP [cytosol] + H+ [cytosol] + Phosphate [cytosol] + 1,2-ditetradec-7-enoyl-sn-glycerol 3-phosphate [periplasm] | several | - | SEED_fig_666_1451_peg_237 or SEED_fig_666_1451_peg_4427 | -
Phosphatidate transport via ABC system (n-C16:0, periplasm) | ATP [cytosol] + H2O [cytosol] + 1,2-dihexadecanoyl-sn-glycerol 3-phosphate [cytosol] → ADP [cytosol] + H+ [cytosol] + Phosphate [cytosol] + 1,2-dihexadecanoyl-sn-glycerol 3-phosphate [periplasm] | several | - | SEED_fig_666_1451_peg_237 or SEED_fig_666_1451_peg_4427 | -
Phosphatidate transport via ABC system (n-C16:1, periplasm) | ATP [cytosol] + H2O [cytosol] + 1,2-dihexadec-9-enoyl-sn-glycerol 3-phosphate [cytosol] → ADP [cytosol] + H+ [cytosol] + Phosphate [cytosol] + 1,2-dihexadec-9-enoyl-sn-glycerol 3-phosphate [periplasm] | several | - | SEED_fig_666_1451_peg_237 or SEED_fig_666_1451_peg_4427 | -
Phosphatidate transport via ABC system (n-C18:0, periplasm) | ATP [cytosol] + H2O [cytosol] + 1,2-dioctadecanoyl-sn-glycerol 3-phosphate [cytosol] → ADP [cytosol] + H+ [cytosol] + Phosphate [cytosol] + 1,2-dioctadecanoyl-sn-glycerol 3-phosphate [periplasm] | several | - | SEED_fig_666_1451_peg_237 or SEED_fig_666_1451_peg_4427 | -
Phosphatidate transport via ABC system (n-C18:1, periplasm) | ATP [cytosol] + H2O [cytosol] + 1,2-dioctadec-11-enoyl-sn-glycerol 3-phosphate [cytosol] → ADP [cytosol] + H+ [cytosol] + Phosphate [cytosol] + 1,2-dioctadec-11-enoyl-sn-glycerol 3-phosphate [periplasm] | several | - | SEED_fig_666_1451_peg_237 or SEED_fig_666_1451_peg_4427 | -
Phosphatidylethanolamine transport via ABC system (n-C12:0, periplasm) | ATP [cytosol] + H2O [cytosol] + Phosphatidylethanolamine (didodecanoyl, n-C12:0) [cytosol] → ADP [cytosol] + H+ [cytosol] + Phosphate [cytosol] + Phosphatidylethanolamine (didodecanoyl, n-C12:0) [periplasm] | several | - | SEED_fig_666_1451_peg_2121 or SEED_fig_666_1451_peg_237 or SEED_fig_666_1451_peg_4427 | -
Phosphatidylethanolamine transport via ABC system (n-C14:0, periplasm) | ATP [cytosol] + H2O [cytosol] + Phosphatidylethanolamine (ditetradecanoyl, n-C14:0) [cytosol] → ADP [cytosol] + H+ [cytosol] + Phosphate [cytosol] + Phosphatidylethanolamine (ditetradecanoyl, n-C14:0) [periplasm] | several | - | SEED_fig_666_1451_peg_237 or SEED_fig_666_1451_peg_4427 | -
Phosphatidylethanolamine transport via ABC system (n-C14:1, periplasm) | ATP [cytosol] + H2O [cytosol] + Phosphatidylethanolamine (ditetradec-7-enoyl, n-C14:1) [cytosol] → ADP [cytosol] + H+ [cytosol] + Phosphate [cytosol] + Phosphatidylethanolamine (ditetradec-7-enoyl, n-C14:1) [periplasm] | several | - | SEED_fig_666_1451_peg_237 or SEED_fig_666_1451_peg_4427 | -
Phosphatidylethanolamine transport via ABC system (n-C16:0, periplasm) | ATP [cytosol] + H2O [cytosol] + Phosphatidylethanolamine (dihexadecanoyl, n-C16:0) [cytosol] → ADP [cytosol] + H+ [cytosol] + Phosphate [cytosol] + Phosphatidylethanolamine (dihexadecanoyl, n-C16:0) [periplasm] | several | - | SEED_fig_666_1451_peg_2121 or SEED_fig_666_1451_peg_237 or SEED_fig_666_1451_peg_4427 | -
Phosphatidylethanolamine transport via ABC system (n-C16:1, periplasm) | ATP [cytosol] + H2O [cytosol] + Phosphatidylethanolamine (dihexadec-9enoyl, n-C16:1) [cytosol] → ADP [cytosol] + H+ [cytosol] + Phosphate [cytosol] + Phosphatidylethanolamine (dihexadec-9enoyl, n-C16:1) [periplasm] | several | - | SEED_fig_666_1451_peg_2121 or SEED_fig_666_1451_peg_237 or SEED_fig_666_1451_peg_4427 | -
Phosphatidylethanolamine transport via ABC system (n-C18:0, periplasm) | ATP [cytosol] + H2O [cytosol] + Phosphatidylethanolamine (dioctadecanoyl, n-C18:0) [cytosol] → ADP [cytosol] + H+ [cytosol] + Phosphate [cytosol] + Phosphatidylethanolamine (dioctadecanoyl, n-C18:0) [periplasm] | several | - | SEED_fig_666_1451_peg_2121 or SEED_fig_666_1451_peg_237 or SEED_fig_666_1451_peg_4427 | -
Phosphatidylethanolamine transport via ABC system (n-C18:1, periplasm) | ATP [cytosol] + H2O [cytosol] + Phosphatidylethanolamine (dioctadec-11-enoyl, n-C18:1) [cytosol] → ADP [cytosol] + H+ [cytosol] + Phosphate [cytosol] + Phosphatidylethanolamine (dioctadec-11-enoyl, n-C18:1) [periplasm] | several | - | SEED_fig_666_1451_peg_2121 or SEED_fig_666_1451_peg_237 or SEED_fig_666_1451_peg_4427 | -
Phosphatidylglycerol transport via ABC system (n-C12:0, periplasm) | ATP [cytosol] + H2O [cytosol] + Phosphatidylglycerol (didodecanoyl, n-C12:0) [cytosol] → ADP [cytosol] + H+ [cytosol] + Phosphate [cytosol] + Phosphatidylglycerol (didodecanoyl, n-C12:0) [periplasm] | several | - | SEED_fig_666_1451_peg_237 or SEED_fig_666_1451_peg_4427 | -
Phosphatidylglycerol transport via ABC system (n-C14:0, periplasm) | ATP [cytosol] + H2O [cytosol] + Phosphatidylglycerol (ditetradecanoyl, n-C14:0) [cytosol] → ADP [cytosol] + H+ [cytosol] + Phosphate [cytosol] + Phosphatidylglycerol (ditetradecanoyl, n-C14:0) [periplasm] | several | - | SEED_fig_666_1451_peg_237 or SEED_fig_666_1451_peg_4427 | -
Phosphatidylglycerol transport via ABC system (n-C14:1, periplasm) | ATP [cytosol] + H2O [cytosol] + Phosphatidylglycerol (ditetradec-7-enoyl, n-C14:1) [cytosol] → ADP [cytosol] + H+ [cytosol] + Phosphate [cytosol] + Phosphatidylglycerol (ditetradec-7-enoyl, n-C14:1) [periplasm] | several | - | SEED_fig_666_1451_peg_237 or SEED_fig_666_1451_peg_4427 | -
Phosphatidylglycerol transport via ABC system (n-C16:0, periplasm) | ATP [cytosol] + H2O [cytosol] + Phosphatidylglycerol (dihexadecanoyl, n-C16:0) [cytosol] → ADP [cytosol] + H+ [cytosol] + Phosphate [cytosol] + Phosphatidylglycerol (dihexadecanoyl, n-C16:0) [periplasm] | several | - | SEED_fig_666_1451_peg_237 or SEED_fig_666_1451_peg_4427 | -
Phosphatidylglycerol transport via ABC system (n-C16:1, periplasm) | ATP [cytosol] + H2O [cytosol] + Phosphatidylglycerol (dihexadec-9-enoyl, n-C16:1) [cytosol] → ADP [cytosol] + H+ [cytosol] + Phosphate [cytosol] + Phosphatidylglycerol (dihexadec-9-enoyl, n-C16:1) [periplasm] | several | - | SEED_fig_666_1451_peg_237 or SEED_fig_666_1451_peg_4427 | -
Phosphatidylglycerol transport via ABC system (n-C18:0, periplasm) | ATP [cytosol] + H2O [cytosol] + Phosphatidylglycerol (dioctadecanoyl, n-C18:0) [cytosol] → ADP [cytosol] + H+ [cytosol] + Phosphate [cytosol] + Phosphatidylglycerol (dioctadecanoyl, n-C18:0) [periplasm] | several | - | SEED_fig_666_1451_peg_237 or SEED_fig_666_1451_peg_4427 | -
Phosphatidylglycerol transport via ABC system (n-C18:1, periplasm) | ATP [cytosol] + H2O [cytosol] + Phosphatidylglycerol (dioctadec-11-enoyl, n-C18:1) [cytosol] → ADP [cytosol] + H+ [cytosol] + Phosphate [cytosol] + Phosphatidylglycerol (dioctadec-11-enoyl, n-C18:1) [periplasm] | several | - | SEED_fig_666_1451_peg_237 or SEED_fig_666_1451_peg_4427 | -
Phosphatidylglycerophosphate transport via ABC system (n-C12:0, periplasm) | ATP [cytosol] + H2O [cytosol] + Phosphatidylglycerophosphate (didodecanoyl, n-C12:0) [cytosol] → ADP [cytosol] + H+ [cytosol] + Phosphate [cytosol] + Phosphatidylglycerophosphate (didodecanoyl, n-C12:0) [periplasm] | several | - | SEED_fig_666_1451_peg_2121 or SEED_fig_666_1451_peg_237 or SEED_fig_666_1451_peg_4427 | -
Phosphatidylglycerophosphate transport via ABC system (n-C14:0, periplasm) | ATP [cytosol] + H2O [cytosol] + Phosphatidylglycerophosphate (ditetradecanoyl, n-C14:0) [cytosol] → ADP [cytosol] + H+ [cytosol] + Phosphate [cytosol] + Phosphatidylglycerophosphate (ditetradecanoyl, n-C14:0) [periplasm] | several | - | SEED_fig_666_1451_peg_237 or SEED_fig_666_1451_peg_4427 | -
Phosphatidylglycerophosphate transport via ABC system (n-C14:1, periplasm) | ATP [cytosol] + H2O [cytosol] + Phosphatidylglycerophosphate (ditetradec-7-enoyl, n-C14:1) [cytosol] → ADP [cytosol] + H+ [cytosol] + Phosphate [cytosol] + Phosphatidylglycerophosphate (ditetradec-7-enoyl, n-C14:1) [periplasm] | several | - | SEED_fig_666_1451_peg_237 or SEED_fig_666_1451_peg_4427 | -
Phosphatidylglycerophosphate transport via ABC system (n-C16:0, periplasm) | ATP [cytosol] + H2O [cytosol] + Phosphatidylglycerophosphate (dihexadecanoyl, n-C16:0) [cytosol] → ADP [cytosol] + H+ [cytosol] + Phosphate [cytosol] + Phosphatidylglycerophosphate (dihexadecanoyl, n-C16:0) [periplasm] | several | - | SEED_fig_666_1451_peg_2121 or SEED_fig_666_1451_peg_237 or SEED_fig_666_1451_peg_4427 | -
Phosphatidylglycerophosphate transport via ABC system (n-C16:1, periplasm) | ATP [cytosol] + H2O [cytosol] + Phosphatidylglycerophosphate (dihexadec-9-enoyl, n-C16:1) [cytosol] → ADP [cytosol] + H+ [cytosol] + Phosphate [cytosol] + Phosphatidylglycerophosphate (dihexadec-9-enoyl, n-C16:1) [periplasm] | several | - | SEED_fig_666_1451_peg_2121 or SEED_fig_666_1451_peg_237 or SEED_fig_666_1451_peg_4427 | -
Phosphatidylglycerophosphate transport via ABC system (n-C18:0, periplasm) | ATP [cytosol] + H2O [cytosol] + Phosphatidylglycerophosphate (dioctadecanoyl, n-C18:0) [cytosol] → ADP [cytosol] + H+ [cytosol] + Phosphate [cytosol] + Phosphatidylglycerophosphate (dioctadecanoyl, n-C18:0) [periplasm] | several | - | SEED_fig_666_1451_peg_2121 or SEED_fig_666_1451_peg_237 or SEED_fig_666_1451_peg_4427 | -
Phosphatidylglycerophosphate transport via ABC system (n-C18:1, periplasm) | ATP [cytosol] + H2O [cytosol] + Phosphatidylglycerophosphate (dioctadec-11-enoyl, n-C18:1) [cytosol] → ADP [cytosol] + H+ [cytosol] + Phosphate [cytosol] + Phosphatidylglycerophosphate (dioctadec-11-enoyl, n-C18:1) [periplasm] | several | - | SEED_fig_666_1451_peg_2121 or SEED_fig_666_1451_peg_237 or SEED_fig_666_1451_peg_4427 | -
Protoheme transport via ABC system (periplasm) | ATP [cytosol] + H2O [cytosol] + Protoheme [cytosol] → ADP [cytosol] + H+ [cytosol] + Phosphate [cytosol] + Protoheme [periplasm] | several | 3.6.3.41 | SEED_fig_666_1451_peg_1944 or (SEED_fig_666_1451_peg_1942 and SEED_fig_666_1451_peg_1943) or (SEED_fig_666_1451_peg_1942 and SEED_fig_666_1451_peg_1944) or (SEED_fig_666_1451_peg_1942 and SEED_fig_666_1451_peg_1943 and SEED_fig_666_1451_peg_1944) or (SEED_fig_666_1451_peg_1944 and SEED_fig_666_1451_peg_1945 and SEED_fig_666_1451_peg_1946) or (SEED_fig_666_1451_peg_2798 and SEED_fig_666_1451_peg_2799 and SEED_fig_666_1451_peg_2800) | -
Phosphate transport in via three Na+ symporter (periplasm) | 3 Sodium [periplasm] + Phosphate [periplasm] → 3 Sodium [cytosol] + Phosphate [cytosol] | several | - | SEED_fig_666_1451_peg_776 | -
H+/Propionate symporter (periplasm) | H+ [periplasm] + Propionate (n-C3:0) [periplasm] → H+ [cytosol] + Propionate (n-C3:0) [cytosol] | several | - | SEED_fig_666_1451_peg_3551 | -
Na+/Propionate symporter (periplasm) | Sodium [periplasm] + Propionate (n-C3:0) [periplasm] → Sodium [cytosol] + Propionate (n-C3:0) [cytosol] | several | - | SEED_fig_666_1451_peg_1142 or SEED_fig_666_1451_peg_3551 | -
3-phenylpropionate transport via proton symport, reversible (periplasm) | H+ [periplasm] + Phenylpropanoate [periplasm] ⇌ H+ [cytosol] + Phenylpropanoate [cytosol] | several | - | SEED_fig_666_1451_peg_3555 | -
L-proline transport via ABC system (periplasm) | ATP [cytosol] + H2O [cytosol] + L-Proline [periplasm] → ADP [cytosol] + H+ [cytosol] + Phosphate [cytosol] + L-Proline [cytosol] | several | - | SEED_fig_666_1451_peg_121 or SEED_fig_666_1451_peg_2496 or SEED_fig_666_1451_peg_93 or (SEED_fig_666_1451_peg_2496 and SEED_fig_666_1451_peg_93) or (SEED_fig_666_1451_peg_5212 and SEED_fig_666_1451_peg_5213 and SEED_fig_666_1451_peg_5214) or (SEED_fig_666_1451_peg_3328 and SEED_fig_666_1451_peg_3329 and SEED_fig_666_1451_peg_3330 and SEED_fig_666_1451_peg_3331) | -
L-Prolinylglycine (Pro-Gly) transport via ABC system (periplasm) | ATP [cytosol] + H2O [cytosol] + L-Prolinylglycine [periplasm] → ADP [cytosol] + H+ [cytosol] + Phosphate [cytosol] + L-Prolinylglycine [cytosol] | several | - | (SEED_fig_666_1451_peg_4585 and SEED_fig_666_1451_peg_4586 and SEED_fig_666_1451_peg_4800 and SEED_fig_666_1451_peg_4801) or (SEED_fig_666_1451_peg_4585 and SEED_fig_666_1451_peg_4586 and SEED_fig_666_1451_peg_4799 and SEED_fig_666_1451_peg_4800 and SEED_fig_666_1451_peg_4801) | -
Na+/Proline-L symporter (periplasm) | Sodium [periplasm] + L-Proline [periplasm] → Sodium [cytosol] + L-Proline [cytosol] | several | - | SEED_fig_666_1451_peg_1142 | -
Putrescine transport via ABC system (periplasm) | ATP [cytosol] + H2O [cytosol] + Putrescine [periplasm] → ADP [cytosol] + H+ [cytosol] + Phosphate [cytosol] + Putrescine [cytosol] | several | 3.6.3.31 | SEED_fig_666_1451_peg_2409 or SEED_fig_666_1451_peg_3396 or SEED_fig_666_1451_peg_3548 or (SEED_fig_666_1451_peg_3398 and SEED_fig_666_1451_peg_3548) or (SEED_fig_666_1451_peg_3548 and SEED_fig_666_1451_peg_4834) or (SEED_fig_666_1451_peg_3548 and SEED_fig_666_1451_peg_4988) or (SEED_fig_666_1451_peg_3268 and SEED_fig_666_1451_peg_3270 and SEED_fig_666_1451_peg_3271 and SEED_fig_666_1451_peg_3272) | -
Putrescine/ornithine antiporter (periplasm) | Ornithine [cytosol] + Putrescine [periplasm] ⇌ Putrescine [cytosol] + Ornithine [periplasm] | several | - | SEED_fig_666_1451_peg_215 | -
Ornithine transport via ABC system (periplasm) | ATP [cytosol] + H2O [cytosol] + Ornithine [periplasm] → ADP [cytosol] + H+ [cytosol] + Ornithine [cytosol] + Phosphate [cytosol] | several | 3.6.3.21 | SEED_fig_666_1451_peg_4447 or (SEED_fig_666_1451_peg_4447 and SEED_fig_666_1451_peg_4449) or (SEED_fig_666_1451_peg_4447 and SEED_fig_666_1451_peg_4448 and SEED_fig_666_1451_peg_4449 and SEED_fig_666_1451_peg_4450) | -
Putrescine transport in via proton symport | H+ [periplasm] + Putrescine [periplasm] → H+ [cytosol] + Putrescine [cytosol] | several | - | SEED_fig_666_1451_peg_215 | -
Pyridoxamine import | Pyridoxamine [periplasm] → Pyridoxamine [cytosol] | several | - | - | -
Pyridoxine import | Pyridoxine [periplasm] → Pyridoxine [cytosol] | several | - | - | -
Pyruvate transport via sodium symport | Sodium [periplasm] + Pyruvate [periplasm] → Sodium [cytosol] + Pyruvate [cytosol] | several | - | SEED_fig_666_1451_peg_3551 | -
D-ribose transport via ABC system (periplasm) | ATP [cytosol] + H2O [cytosol] + D-Ribose [periplasm] → ADP [cytosol] + H+ [cytosol] + Phosphate [cytosol] + D-Ribose [cytosol] | several | 3.6.3.17 | SEED_fig_666_1451_peg_1214 or SEED_fig_666_1451_peg_4489 or SEED_fig_666_1451_peg_5016 or SEED_fig_666_1451_peg_5511 or (SEED_fig_666_1451_peg_1070 and SEED_fig_666_1451_peg_1071) or (SEED_fig_666_1451_peg_1214 and SEED_fig_666_1451_peg_4486) or (SEED_fig_666_1451_peg_1509 and SEED_fig_666_1451_peg_3711) or (SEED_fig_666_1451_peg_4488 and SEED_fig_666_1451_peg_5511) or (SEED_fig_666_1451_peg_1067 and SEED_fig_666_1451_peg_1069 and SEED_fig_666_1451_peg_1070) or (SEED_fig_666_1451_peg_1067 and SEED_fig_666_1451_peg_1070 and SEED_fig_666_1451_peg_1071) or (SEED_fig_666_1451_peg_1071 and SEED_fig_666_1451_peg_3747 and SEED_fig_666_1451_peg_4489) or (SEED_fig_666_1451_peg_1467 and SEED_fig_666_1451_peg_4486 and SEED_fig_666_1451_peg_4700) or (SEED_fig_666_1451_peg_1067 and SEED_fig_666_1451_peg_1069 and SEED_fig_666_1451_peg_1070 and SEED_fig_666_1451_peg_1071) | -
Salmochelin S4 transport via ABC system periplasm | ATP [cytosol] + H2O [cytosol] + Salmochelin-S4 [cytosol] → ADP [cytosol] + H+ [cytosol] + Phosphate [cytosol] + Salmochelin-S4 [periplasm] | several | - | SEED_fig_666_1451_peg_1157 | -
Salicin transport via PEPPyr  periplasm | Phosphoenolpyruvate [cytosol] + Salicin [periplasm] → Pyruvate [cytosol] + Salicin 6-phosphate [cytosol] | several | - | SEED_fig_666_1451_peg_2441 | -
D-sorbitol transport via PEP:Pyr PTS (periplasm) | Phosphoenolpyruvate [cytosol] + D-Sorbitol [periplasm] → Pyruvate [cytosol] + D-Sorbitol 6-phosphate [cytosol] | several | - | SEED_fig_666_1451_peg_2880 and SEED_fig_666_1451_peg_2881 | -
L-serine reversible transport via proton symport (periplasm) | H+ [periplasm] + L-Serine [periplasm] ⇌ H+ [cytosol] + L-Serine [cytosol] | several | - | SEED_fig_666_1451_peg_4202 | -
L-serine via sodium symport (periplasm) | Sodium [periplasm] + L-Serine [periplasm] → Sodium [cytosol] + L-Serine [cytosol] | several | - | SEED_fig_666_1451_peg_2165 | -
Sulfite transport via ABC system (periplasm) | ATP [cytosol] + H2O [cytosol] + Sulfite [periplasm] → ADP [cytosol] + H+ [cytosol] + Phosphate [cytosol] + Sulfite [cytosol] | several | - | SEED_fig_666_1451_peg_2496 | -
Spermidine transport via ABC system (periplasm) | ATP [cytosol] + H2O [cytosol] + Spermidine [periplasm] → ADP [cytosol] + H+ [cytosol] + Phosphate [cytosol] + Spermidine [cytosol] | several | 3.6.3.31 | SEED_fig_666_1451_peg_2409 or SEED_fig_666_1451_peg_3396 or SEED_fig_666_1451_peg_3548 or (SEED_fig_666_1451_peg_3398 and SEED_fig_666_1451_peg_3548) or (SEED_fig_666_1451_peg_3268 and SEED_fig_666_1451_peg_3270 and SEED_fig_666_1451_peg_3271 and SEED_fig_666_1451_peg_3272) | -
Sucrose transport via PEP:Pyr  (periplasm) | Phosphoenolpyruvate [cytosol] + Sucrose [periplasm] → Pyruvate [cytosol] + Sucrose 6-phosphate [cytosol] | several | - | SEED_fig_666_1451_peg_2879 and SEED_fig_666_1451_peg_2880 and SEED_fig_666_1451_peg_2881 | -
D Tartrate facilitated transport periplasm | D-tartrate [periplasm] ⇌ D-tartrate [cytosol] | several | - | - | -
Taurine transport via ABC system (periplasm) | ATP [cytosol] + H2O [cytosol] + Taurine [periplasm] → ADP [cytosol] + H+ [cytosol] + Phosphate [cytosol] + Taurine [cytosol] | several | 3.6.3.36 | SEED_fig_666_1451_peg_4821 or SEED_fig_666_1451_peg_4822 or (SEED_fig_666_1451_peg_4517 and SEED_fig_666_1451_peg_4822) or (SEED_fig_666_1451_peg_4821 and SEED_fig_666_1451_peg_4822) | -
Thiamine transport via ABC system (periplasm) | ATP [cytosol] + H2O [cytosol] + Thiamin [periplasm] → ADP [cytosol] + H+ [cytosol] + Phosphate [cytosol] + Thiamin [cytosol] | several | - | SEED_fig_666_1451_peg_5284 and SEED_fig_666_1451_peg_5285 and SEED_fig_666_1451_peg_5286 | -
Trehalose transport via PEP:Pyr PTS (periplasm) | Phosphoenolpyruvate [cytosol] + Trehalose [periplasm] → Pyruvate [cytosol] + Alpha,alpha'-Trehalose 6-phosphate [cytosol] | several | 2.7.1.69 | (SEED_fig_666_1451_peg_2733 and SEED_fig_666_1451_peg_2879 and SEED_fig_666_1451_peg_2881) or (SEED_fig_666_1451_peg_2879 and SEED_fig_666_1451_peg_2880 and SEED_fig_666_1451_peg_2881) or (SEED_fig_666_1451_peg_2733 and SEED_fig_666_1451_peg_2879 and SEED_fig_666_1451_peg_2880 and SEED_fig_666_1451_peg_2881) | -
L-tryptophan reversible transport via proton symport (periplasm) | H+ [periplasm] + L-Tryptophan [periplasm] ⇌ H+ [cytosol] + L-Tryptophan [cytosol] | several | - | SEED_fig_666_1451_peg_1598 | -
L-tyrosine reversible transport via proton symport (periplasm) | H+ [periplasm] + L-Tyrosine [periplasm] ⇌ H+ [cytosol] + L-Tyrosine [cytosol] | several | - | SEED_fig_666_1451_peg_3626 | -
Uracil transport in via proton symport (periplasm) | H+ [periplasm] + Uracil [periplasm] → H+ [cytosol] + Uracil [cytosol] | several | - | SEED_fig_666_1451_peg_2025 | -
Uridine transport in via proton symport (periplasm) | H+ [periplasm] + Uridine [periplasm] ⇌ H+ [cytosol] + Uridine [cytosol] | several | - | - | -
L-valine transport via ABC system (periplasm) | ATP [cytosol] + H2O [cytosol] + L-Valine [periplasm] → ADP [cytosol] + H+ [cytosol] + Phosphate [cytosol] + L-Valine [cytosol] | several | - | (SEED_fig_666_1451_peg_4214 and SEED_fig_666_1451_peg_5240 and SEED_fig_666_1451_peg_5241) or (SEED_fig_666_1451_peg_4405 and SEED_fig_666_1451_peg_5240 and SEED_fig_666_1451_peg_5241) or (SEED_fig_666_1451_peg_4405 and SEED_fig_666_1451_peg_5240 and SEED_fig_666_1451_peg_5242) or (SEED_fig_666_1451_peg_3328 and SEED_fig_666_1451_peg_3329 and SEED_fig_666_1451_peg_3330 and SEED_fig_666_1451_peg_3331) or (SEED_fig_666_1451_peg_121 and SEED_fig_666_1451_peg_4405 and SEED_fig_666_1451_peg_5240 and SEED_fig_666_1451_peg_5241 and SEED_fig_666_1451_peg_5242) | -
L-valine reversible transport via proton symport (periplasm) | H+ [periplasm] + L-Valine [periplasm] ⇌ H+ [cytosol] + L-Valine [cytosol] | several | - | SEED_fig_666_1451_peg_1550 or SEED_fig_666_1451_peg_3366 | -
Vanillateproton symport transport | H+ [periplasm] + Vanillate [periplasm] ⇌ H+ [cytosol] + Vanillate [cytosol] | several | - | - | -
D-xylose transport via ABC system (periplasm) | ATP [cytosol] + H2O [cytosol] + D-Xylose [periplasm] → ADP [cytosol] + H+ [cytosol] + Phosphate [cytosol] + D-Xylose [cytosol] | several | - | (SEED_fig_666_1451_peg_1923 and SEED_fig_666_1451_peg_3731) or (SEED_fig_666_1451_peg_3729 and SEED_fig_666_1451_peg_3731) or (SEED_fig_666_1451_peg_1923 and SEED_fig_666_1451_peg_3729 and SEED_fig_666_1451_peg_3731) | -
L-xylulose transport in via proton symport (periplasm) | H+ [periplasm] + L-Xylulose [periplasm] → H+ [cytosol] + L-Xylulose [cytosol] | several | - | SEED_fig_666_1451_peg_2744 or (SEED_fig_666_1451_peg_2744 and SEED_fig_666_1451_peg_2757) or (SEED_fig_666_1451_peg_2757 and SEED_fig_666_1451_peg_311) or (SEED_fig_666_1451_peg_2757 and SEED_fig_666_1451_peg_310 and SEED_fig_666_1451_peg_311) | -
L-arabinose transport via ABC system (periplasm) | ATP [cytosol] + H2O [cytosol] + L-Arabinose [periplasm] → ADP [cytosol] + L-Arabinose [cytosol] + H+ [cytosol] + Phosphate [cytosol] | several | 3.6.3.17 | SEED_fig_666_1451_peg_19 | -
L-arabinose transport via proton antiport (periplasm) | L-Arabinose [cytosol] + H+ [periplasm] → H+ [cytosol] + L-Arabinose [periplasm] | several | - | SEED_fig_666_1451_peg_806 | -
L-arginine transport via ABC system (periplasm) | ATP [cytosol] + H2O [cytosol] + L-Arginine [periplasm] → ADP [cytosol] + L-Arginine [cytosol] + H+ [cytosol] + Phosphate [cytosol] | several | 3.6.3.21 | SEED_fig_666_1451_peg_1426 or SEED_fig_666_1451_peg_4447 or SEED_fig_666_1451_peg_4906 or (SEED_fig_666_1451_peg_4346 and SEED_fig_666_1451_peg_4516) or (SEED_fig_666_1451_peg_4447 and SEED_fig_666_1451_peg_4449) or (SEED_fig_666_1451_peg_3328 and SEED_fig_666_1451_peg_3329 and SEED_fig_666_1451_peg_3330 and SEED_fig_666_1451_peg_3331) or (SEED_fig_666_1451_peg_4447 and SEED_fig_666_1451_peg_4448 and SEED_fig_666_1451_peg_4449 and SEED_fig_666_1451_peg_4450) | -
L-arginine transport out via proton antiport (cytoplasm to periplasm) | L-Arginine [cytosol] + H+ [periplasm] → H+ [cytosol] + L-Arginine [periplasm] | several | - | SEED_fig_666_1451_peg_1753 or SEED_fig_666_1451_peg_807 | -
Arsenate reversible transport via symport (periplasm) | H+ [periplasm] + Arsenate [periplasm] ⇌ Arsenate [cytosol] + H+ [cytosol] | several | - | - | -
Arsenate transporter via sodium antiport (periplasm) | Arsenate [cytosol] + Sodium [periplasm] → Sodium [cytosol] + Arsenate [periplasm] | several | - | SEED_fig_666_1451_peg_155 | -
Cadmium (Cd+2) transport out via proton antiport (periplasm) | Cadmium [cytosol] + H+ [periplasm] + Potassium [periplasm] → H+ [cytosol] + Potassium [cytosol] + Cadmium [periplasm] | several | - | (SEED_fig_666_1451_peg_4564 and SEED_fig_666_1451_peg_4808) or (SEED_fig_666_1451_peg_4808 and SEED_fig_666_1451_peg_501) | -
Ammonium transport out via K+ antiport (periplasm) | Potassium [cytosol] + Ammonium [periplasm] → Ammonium [cytosol] + Potassium [periplasm] | several | - | SEED_fig_666_1451_peg_3266 | -
Cobalt transport out via proton antiporter (periplasm) | Co2+ [cytosol] + H+ [periplasm] + Potassium [periplasm] → H+ [cytosol] + Potassium [cytosol] + Co2+ [periplasm] | several | - | (SEED_fig_666_1451_peg_4564 and SEED_fig_666_1451_peg_4808) or (SEED_fig_666_1451_peg_4808 and SEED_fig_666_1451_peg_501) | -
Iron(II) transport out via antiport (periplasm) | Fe2+ [cytosol] + H+ [periplasm] + Potassium [periplasm] → H+ [cytosol] + Potassium [cytosol] + Fe2+ [periplasm] | several | - | (SEED_fig_666_1451_peg_4564 and SEED_fig_666_1451_peg_4808) or (SEED_fig_666_1451_peg_4808 and SEED_fig_666_1451_peg_501) | -
Iron (II) transport via ABC system (GTP) (periplasm) | GTP [cytosol] + H2O [cytosol] + Fe2+ [periplasm] → Fe2+ [cytosol] + GDP [cytosol] + H+ [cytosol] + Phosphate [cytosol] | several | - | SEED_fig_666_1451_peg_2693 | -
Nickel transport out via antiport (periplasm) | Nickel [cytosol] + H+ [periplasm] + Potassium [periplasm] → H+ [cytosol] + Potassium [cytosol] + Nickel [periplasm] | several | - | (SEED_fig_666_1451_peg_4564 and SEED_fig_666_1451_peg_4808) or (SEED_fig_666_1451_peg_4808 and SEED_fig_666_1451_peg_501) | -
Zinc transport out via antiport (periplasm) | Zinc [cytosol] + H+ [periplasm] + Potassium [periplasm] → H+ [cytosol] + Potassium [cytosol] + Zinc [periplasm] | several | - | (SEED_fig_666_1451_peg_4564 and SEED_fig_666_1451_peg_4808) or (SEED_fig_666_1451_peg_4808 and SEED_fig_666_1451_peg_501) | -
Chromate transport via ABC system (periplasm) | ATP [cytosol] + H2O [cytosol] + Chromate [periplasm] → ADP [cytosol] + H+ [cytosol] + Phosphate [cytosol] + Chromate [cytosol] | several | - | SEED_fig_666_1451_peg_2496 | -
Chromate transport out via proton antiport (cytoplasm to periplasm) | H+ [periplasm] + Chromate [cytosol] → H+ [cytosol] + Chromate [periplasm] | several | - | SEED_fig_666_1451_peg_2293 | -
L-cysteine export via ABC system (cytoplasm to periplasm) | ATP [cytosol] + L-Cysteine [cytosol] + H2O [cytosol] → ADP [cytosol] + H+ [cytosol] + Phosphate [cytosol] + L-Cysteine [periplasm] | several | 3.6.3.21 | SEED_fig_666_1451_peg_5515 and SEED_fig_666_1451_peg_5516 | -
L-cysteine uptake via ABC system (periplasm) | ATP [cytosol] + H2O [cytosol] + L-Cysteine [periplasm] → ADP [cytosol] + L-Cysteine [cytosol] + H+ [cytosol] + Phosphate [cytosol] | several | 3.6.3.21 | SEED_fig_666_1451_peg_4376 and SEED_fig_666_1451_peg_4377 and SEED_fig_666_1451_peg_4378 | -
L-cysteine export via facilitated transport | L-Cysteine [cytosol] → L-Cysteine [periplasm] | several | - | SEED_fig_666_1451_peg_188 or SEED_fig_666_1451_peg_5438 or SEED_fig_666_1451_peg_5467 | -
D-arabinose transport via ABC system (periplasm) | ATP [cytosol] + H2O [cytosol] + D Arabinose [periplasm] → ADP [cytosol] + H+ [cytosol] + Phosphate [cytosol] + D Arabinose [cytosol] | several | - | SEED_fig_666_1451_peg_3856 | -
D-arabinose transport via proton antiport (periplasm) | H+ [periplasm] + D Arabinose [cytosol] → H+ [cytosol] + D Arabinose [periplasm] | several | - | SEED_fig_666_1451_peg_4631 or SEED_fig_666_1451_peg_806 | -
D-arabinose transport via proton symport (periplasm) | H+ [periplasm] + D Arabinose [periplasm] → H+ [cytosol] + D Arabinose [cytosol] | several | - | SEED_fig_666_1451_peg_2505 | -
Formate transport via proton symport (uptake only, periplasm) | Formate [periplasm] + H+ [periplasm] → Formate [cytosol] + H+ [cytosol] | several | - | SEED_fig_666_1451_peg_4501 | -
Formate transport via diffusion (cytoplasm to periplasm) | Formate [cytosol] → Formate [periplasm] | several | - | SEED_fig_666_1451_peg_4501 | -
Oxalate:Formate antiporter (periplasm) | Formate [cytosol] + Oxalate [periplasm] ⇌ Oxalate [cytosol] + Formate [periplasm] | several | - | SEED_fig_666_1451_peg_2040 | -
Glutathione export via ABC system (cytoplasm to periplasm) | ATP [cytosol] + Reduced glutathione [cytosol] + H2O [cytosol] → ADP [cytosol] + H+ [cytosol] + Phosphate [cytosol] + Reduced glutathione [periplasm] | several | - | SEED_fig_666_1451_peg_3318 or (SEED_fig_666_1451_peg_5515 and SEED_fig_666_1451_peg_5516) | -
Reduced glutathione via ABC system (periplasm) | ATP [cytosol] + H2O [cytosol] + Reduced glutathione [periplasm] → ADP [cytosol] + Reduced glutathione [cytosol] + H+ [cytosol] + Phosphate [cytosol] | several | - | (SEED_fig_666_1451_peg_781 and SEED_fig_666_1451_peg_783 and SEED_fig_666_1451_peg_784) or (SEED_fig_666_1451_peg_781 and SEED_fig_666_1451_peg_784 and SEED_fig_666_1451_peg_785) or (SEED_fig_666_1451_peg_781 and SEED_fig_666_1451_peg_783 and SEED_fig_666_1451_peg_784 and SEED_fig_666_1451_peg_785) | -
Indole transport via proton symport, irreversible (periplasm) | H+ [cytosol] + Indole [cytosol] → H+ [periplasm] + Indole [periplasm] | several | - | SEED_fig_666_1451_peg_4143 or SEED_fig_666_1451_peg_4807 or (SEED_fig_666_1451_peg_1649 and SEED_fig_666_1451_peg_4143) or (SEED_fig_666_1451_peg_1649 and SEED_fig_666_1451_peg_4806) or (SEED_fig_666_1451_peg_4143 and SEED_fig_666_1451_peg_4144) or (SEED_fig_666_1451_peg_1649 and SEED_fig_666_1451_peg_4143 and SEED_fig_666_1451_peg_4144) | -
Indole transport via proton symport, reversible (periplasm) | H+ [periplasm] + Indole [periplasm] ⇌ H+ [cytosol] + Indole [cytosol] | several | - | SEED_fig_666_1451_peg_1598 | -
L-lysine transport via ABC system (periplasm) | ATP [cytosol] + H2O [cytosol] + L-Lysine [periplasm] → ADP [cytosol] + H+ [cytosol] + L-Lysine [cytosol] + Phosphate [cytosol] | several | 3.6.3.21 | SEED_fig_666_1451_peg_1426 or SEED_fig_666_1451_peg_4447 or (SEED_fig_666_1451_peg_4313 and SEED_fig_666_1451_peg_4447) or (SEED_fig_666_1451_peg_4346 and SEED_fig_666_1451_peg_4516) or (SEED_fig_666_1451_peg_4447 and SEED_fig_666_1451_peg_4449) or (SEED_fig_666_1451_peg_4447 and SEED_fig_666_1451_peg_4448 and SEED_fig_666_1451_peg_4449 and SEED_fig_666_1451_peg_4450) | -
L-lysine transport out via proton antiport (cytoplasm to periplasm) | L-Lysine [cytosol] + H+ [periplasm] → H+ [cytosol] + L-Lysine [periplasm] | several | - | SEED_fig_666_1451_peg_1050 or SEED_fig_666_1451_peg_1753 or SEED_fig_666_1451_peg_807 | -
L-threonine transport via ABC system (periplasm) | ATP [cytosol] + H2O [cytosol] + L-Threonine [periplasm] → ADP [cytosol] + H+ [cytosol] + Phosphate [cytosol] + L-Threonine [cytosol] | several | - | (SEED_fig_666_1451_peg_4405 and SEED_fig_666_1451_peg_5240 and SEED_fig_666_1451_peg_5241) or (SEED_fig_666_1451_peg_4405 and SEED_fig_666_1451_peg_5240 and SEED_fig_666_1451_peg_5242) or (SEED_fig_666_1451_peg_121 and SEED_fig_666_1451_peg_4405 and SEED_fig_666_1451_peg_5240 and SEED_fig_666_1451_peg_5241 and SEED_fig_666_1451_peg_5242) | -
L-threonine efflux transport via proton antiport (periplasm) | L-Threonine [cytosol] + H+ [periplasm] → H+ [cytosol] + L-Threonine [periplasm] | several | - | SEED_fig_666_1451_peg_5663 | -
L-threonine  via sodium symport (periplasm) | Sodium [periplasm] + L-Threonine [periplasm] → Sodium [cytosol] + L-Threonine [cytosol] | several | - | SEED_fig_666_1451_peg_2165 | -

Subsystem: Transport, Inner Membrane